One subsystem of Pichia pastoris genome-scale metabolic model (pkocabas80/iPichia2), a genome-scale metabolic model of Komagataella pastoris: 16 reactions.

1. Phospholipid composition (mmol/mmol)
   0.5066 phosphatidylcholine, yeast-specific + 0.0246 phosphatidate, yeast-specific + 0.0645 phosphatidylserine, yeast-specific + 0.0617 phosphatidyl-1d-myo-inositol, yeast-specific + 0.3287 phosphatidylethanolamine, yeast-specific + 0.0138 cardiolipin, yeast-specific => phospholipid  (cytosol)

2. Aminoacid composition (mmol/g) - Glycerol
   0.7272 l-glutamine + 0.7272 l-glutamate + 0.0749 l-methionine + 0.6103 l-serine + 0.8071 l-alanine + 0.4495 l-aspartate + 0.5811 glycine + 0.4495 l-asparagine + 0.4967 l-arginine + 0.097 l-tryptophan + 0.2932 l-phenylalanine + 0.6166 l-lysine + 0.2054 l-tyrosine + 0.6189 l-threonine + 0.032 l-cysteine + 0.6606 l-leucine + 0.1909 l-histidine + 0.5404 l-valine + 0.4063 l-proline + 0.4094 l-isoleucine => protein  (cytosol) Closed in the default model.

3. Biomass composition (g/g)
   71.98 h2o + 71.98 atp + 0.062 lipids + 0.37 protein + 0.369 carbohydrates + 0.066 rna + 0.0013 dna + cofactors and small molecules => 71.98 h+ + 71.98 phosphate + 71.98 adp + biomass  (cytosol)

4. Biomass composition 80:20 (g/g)
   104.7 h2o + 104.7 atp + 0.088 lipids + 0.349 protein + 0.359 carbohydrates + 0.05 rna + 0.001 dna + cofactors and small molecules => 104.7 h+ + 104.7 phosphate + 104.7 adp + biomass  (cytosol) Closed in the default model.

5. Biomass composition 60:40 (g/g)
   125.65 h2o + 94.71 atp + 0.065 lipids + 0.378 protein + 0.304 carbohydrates + 0.053 rna + 0.0015 dna + cofactors and small molecules => 94.71 h+ + 94.71 phosphate + 94.71 adp + biomass  (cytosol) Closed in the default model.

6. Biomass composition 40:60 (g/g)
   21.067 h2o + 125.65 atp + 0.073 lipids + 0.427 protein + 0.291 carbohydrates + 0.045 rna + 0.0029 dna + cofactors and small molecules => 125.65 h+ + 125.65 phosphate + 125.65 adp + biomass  (cytosol) Closed in the default model.

7. Biomass composition 80:20 (g/g)
   69.79 h2o + 69.79 atp + 0.016 lipids + 0.385 protein + 0.388 carbohydrates + 0.069 rna + 0.0013 dna + cofactors and small molecules => 69.79 h+ + 69.79 phosphate + 69.79 adp + biomass  (cytosol) Closed in the default model.

8. Biomass composition 60:40 (g/g)
   90.8 h2o + 90.8 atp + 0.019 lipids + 0.421 protein + 0.371 carbohydrates + 0.063 rna + 0.0017 dna + cofactors and small molecules => 90.8 h+ + 90.8 phosphate + 90.8 adp + biomass  (cytosol) Closed in the default model.

9. Biomass composition 40:60 (g/g)
   89.69 h2o + 89.69 atp + 0.057 lipids + 0.368 protein + 0.33 carbohydrates + 0.065 rna + 0.0019 dna + cofactors and small molecules => 89.69 h+ + 89.69 phosphate + 89.69 adp + biomass  (cytosol) Closed in the default model.

10. Biomass composition (g/g)- Glycerol
   70.66 h2o + 70.66 atp + 0.0248 lipids + 0.4097 protein + 0.3589 carbohydrates + 0.0737 rna + 0.0019 dna + cofactors and small molecules => 70.66 h+ + 70.66 phosphate + 70.66 adp + biomass  (cytosol) Closed in the default model.

11. Biomass composition (g/g)- Methanol
   166.771 h2o + 166.771 atp + 0.0197 lipids + 0.5023 protein + 0.2724 carbohydrates + 0.0649 rna + 0.0018 dna + cofactors and small molecules => 166.771 h+ + 166.771 phosphate + 166.771 adp + biomass  (cytosol) Closed in the default model.

12. Sterol composition (mmol/mmol)- Glycerol
   0.0156 episterol + 0.9261 ergosterol + 0.0156 fecosterol + 0.0048 lanosterol + 0.0377 zymosterol => sterols  (cytosol) Closed in the default model.

13. Lipid composition (mmol/g)- Glycerol
   0.2312 phosphatidylcholine, yeast-specific + 0.0156 phosphatidate, yeast-specific + 1.0022 average fatty acid + 0.0619 phosphatidylserine, yeast-specific + 0.0564 phosphatidyl-1d-myo-inositol, yeast-specific + 0.1679 phosphatidylethanolamine, yeast-specific + 0.0199 cardiolipin, yeast-specific + 0.4771 sterols + 0.0874 average glyceride + 0.0349 sphingolipids => lipids  (cytosol) Closed in the default model.

14. Lipid composition (mmol/g)- Methanol
   0.1909 phosphatidylcholine, yeast-specific + 0.0043 phosphatidate, yeast-specific + 1.6317 average fatty acid + 0.0556 phosphatidylserine, yeast-specific + 0.0507 phosphatidyl-1d-myo-inositol, yeast-specific + 0.1329 phosphatidylethanolamine, yeast-specific + 0.0183 cardiolipin, yeast-specific + 0.4026 sterols + 4e-06 average glyceride + 0.0349 sphingolipids => lipids  (cytosol) Closed in the default model.

15. Aminoacid composition (mmol/g) - Methanol
   0.6083 l-glutamine + 0.6083 l-glutamate + 0.0892 l-methionine + 0.5668 l-serine + 0.7674 l-alanine + 0.5356 l-aspartate + 0.6344 glycine + 0.5356 l-asparagine + 0.5053 l-arginine + 0.081 l-tryptophan + 0.3099 l-phenylalanine + 0.6194 l-lysine + 0.2376 l-tyrosine + 0.5692 l-threonine + 0.0357 l-cysteine + 0.6906 l-leucine + 0.2242 l-histidine + 0.5356 l-valine + 0.4001 l-proline + 0.4333 l-isoleucine => protein  (cytosol) Closed in the default model.

16. Sterol composition (mmol/mmol)- Methanol
   0.0306 episterol + 0.8931 ergosterol + 0.0183 fecosterol + 0.0201 lanosterol + 0.0376 zymosterol => sterols  (cytosol) Closed in the default model.

Subsystem: Biomass composition